One subsystem of CHCC5614 (Chrats-Melkonian/mi_cheese), a genome-scale metabolic model of an organism or community that the file does not name: 49 reactions and 1 gene.
The model file names no subsystems; reactions are grouped by the subsystem or pathway that their identifiers have in BiGG, VMH, KEGG or MetaCyc, so a group may be only a fragment of its pathway.

- 2',3'-Cyclic AMP [extracellular space] ⇌ 2',3'-Cyclic AMP [periplasm]. 23cAMP transport via diffusion (extracellular to periplasm), no gene assigned.
- 2',3'-Cyclic CMP [extracellular space] ⇌ 2',3'-Cyclic CMP [periplasm]. 23cCMP transport via diffusion (extracellular to periplasm), no gene assigned.
- 2',3'-Cyclic GMP [extracellular space] ⇌ 2',3'-Cyclic GMP [periplasm]. 23cGMP transport via diffusion (extracellular to periplasm), no gene assigned.
- 2',3'-Cyclic UMP [extracellular space] ⇌ 2',3'-Cyclic UMP [periplasm]. 23cUMP transport via diffusion (extracellular to periplasm), no gene assigned.
- D-Glycerate 2-phosphate [extracellular space] ⇌ D-Glycerate 2-phosphate [periplasm]. D Glycerate 2 phosphate transport via diffusion extracellular to periplasm, no gene assigned.
- 3 Hydroxyphenylacetic acid [extracellular space] ⇌ 3 Hydroxyphenylacetic acid [periplasm]. 3 hydroxyphenylacetic acid transport via diffusion extracellular to periplasm, encoded by CHCC5614_ID_8_13.
- 3-Phospho-D-glycerate [extracellular space] ⇌ 3-Phospho-D-glycerate [periplasm]. 3 Phospho D glycerate transport via diffusion extracellular to periplasm, no gene assigned.
- L-Alanine [extracellular space] ⇌ L-Alanine [periplasm]. L-alanine transport via diffusion (extracellular to periplasm), no gene assigned.
- N-Acetyl-D-glucosamine(anhydrous)N-Acetylmuramic acid [extracellular space] ⇌ N-Acetyl-D-glucosamine(anhydrous)N-Acetylmuramic acid [periplasm]. GlcNAc-anhMurNAc transport via diffusion (extracellular to periplasm), no gene assigned.
- L-Arabinose [extracellular space] ⇌ L-Arabinose [periplasm]. L-arabinose transport via diffusion (extracellular to periplasm), no gene assigned.
- Arbutin [extracellular space] → Arbutin [periplasm]. Arbutin transport via diffusion (extracellular to periplasm), no gene assigned.
- L-Arginine [extracellular space] ⇌ L-Arginine [periplasm]. L-arginine transport via diffusion (extracellular to periplasm), no gene assigned.
- Arsenite [extracellular space] ⇌ Arsenite [periplasm]. Arsenite transport via diffusion (extracellular to periplasm), no gene assigned.
- L-Aspartate [extracellular space] ⇌ L-Aspartate [periplasm]. L-aspartate transport via diffusion (extracellular to periplasm), no gene assigned.
- Beta-Alanine [extracellular space] ⇌ Beta-Alanine [periplasm]. Beta-alanine transport via diffusion (extracellular to periplasm), no gene assigned.
- Calcium [extracellular space] ⇌ Calcium [periplasm]. Calcium (Ca+2) transport via diffusion (extracellular to periplasm) (EC 3.6.3.8), no gene assigned.
- Cadmium [extracellular space] ⇌ Cadmium [periplasm]. Cadmium (Cd+2) transport via diffusion (extracellular to periplasm), no gene assigned.
- Cys-Gly [extracellular space] ⇌ Cys-Gly [periplasm]. L-Cysteinylglycine transport via diffusion (extracellular to periplasm), no gene assigned.
- Chloride [extracellular space] ⇌ Chloride [periplasm]. Chloride (Cl-1) transport via diffusion (extracellular to periplasm), no gene assigned.
- L-Carnitine [extracellular space] ⇌ L-Carnitine [periplasm]. L-carnitine transport via diffusion (extracellular to periplasm), no gene assigned.
- Cu+ [extracellular space] ⇌ Cu+ [periplasm]. Copper (Cu+1) transport via diffusion (extracellular to periplasm), no gene assigned.
- D Arabinose [extracellular space] ⇌ D Arabinose [periplasm]. D-arabinose transport via diffusion (extracellular to periplasm), encoded by CHCC5614_ID_8_13.
- D-Serine [extracellular space] ⇌ D-Serine [periplasm]. D-serine transport via diffusion (extracellular to periplasm), no gene assigned.
- Fe2+ [extracellular space] ⇌ Fe2+ [periplasm]. Iron (II) transport via diffusion (extracellular to periplasm), no gene assigned.
- D-Fructose [extracellular space] ⇌ D-Fructose [periplasm]. D-fructose transport via diffusion (extracellular to periplasm), no gene assigned.
- D-Galactose [extracellular space] ⇌ D-Galactose [periplasm]. D-galactose transport via diffusion (extracellular to periplasm), no gene assigned.
- Gamma-butyrobetaine [extracellular space] ⇌ Gamma-butyrobetaine [periplasm]. Gamma-butyrobetaine transport via diffusion (extracellular to periplasm), no gene assigned.
- L-Glutamine [extracellular space] ⇌ L-Glutamine [periplasm]. L-glutamine transport via diffusion (extracellular to periplasm), no gene assigned.
- L-Glutamate [extracellular space] ⇌ L-Glutamate [periplasm]. L-glutamate transport via diffusion (extracellular to periplasm), no gene assigned.
- Glycine betaine [extracellular space] ⇌ Glycine betaine [periplasm]. Glycine betaine transport via diffusion (extracellular to periplasm), no gene assigned.
- Glycine [extracellular space] ⇌ Glycine [periplasm]. Glycine transport via diffusion (extracellular to periplasm), no gene assigned.
- Guanosine [extracellular space] ⇌ Guanosine [periplasm]. Guanosine transport via diffusion (extracellular to periplasm), no gene assigned.
- H2O [extracellular space] ⇌ H2O [periplasm]. H2O transport via diffusion (extracellular to periplasm), spontaneous (no gene).
- L-Lysine [extracellular space] ⇌ L-Lysine [periplasm]. L-lysine transport via diffusion (extracellular to periplasm), no gene assigned.
- D-Mannitol [extracellular space] ⇌ D-Mannitol [periplasm]. Mannitol transport via diffusion (extracellular to periplasm), no gene assigned.
- Ammonium [extracellular space] ⇌ Ammonium [periplasm]. Ammonia transport via diffusion (extracellular to periplasm), spontaneous (no gene).
- Nickel [extracellular space] ⇌ Nickel [periplasm]. Nickel transport via diffusion (extracellular to periplasm), no gene assigned.
- NMN [extracellular space] ⇌ NMN [periplasm]. NMN transport via diffusion (extracellular to periplasm), no gene assigned.
- Nitrite [extracellular space] ⇌ Nitrite [periplasm]. Nitrite transport via diffusion (extracellular to periplasm), no gene assigned.
- Phosphoenolpyruvate [extracellular space] ⇌ Phosphoenolpyruvate [periplasm]. Phosphoenolpyruvate transport via diffusion extracellular to periplasm, no gene assigned.
- D-Ribose [extracellular space] ⇌ D-Ribose [periplasm]. Ribose transport via diffusion (extracellular to periplasm), no gene assigned.
- Salicin [extracellular space] ⇌ Salicin [periplasm]. Salicin transport transport via diffusion extracellular to periplasm, encoded by CHCC5614_ID_8_13.
- L-Serine [extracellular space] ⇌ L-Serine [periplasm]. L-serine transport via diffusion (extracellular to periplasm), no gene assigned.
- Sulfate [extracellular space] ⇌ Sulfate [periplasm]. Sulfate transport via diffusion (extracellular to periplasm), no gene assigned.
- Spermidine [extracellular space] ⇌ Spermidine [periplasm]. Spermidine transport via diffusion (extracellular to periplasm), no gene assigned.
- Sucrose [extracellular space] ⇌ Sucrose [periplasm]. Sucrose transport transport via diffusion (extracellular to periplasm), no gene assigned.
- Tetrathionate [extracellular space] ⇌ Tetrathionate [periplasm]. Tetrathionate transport via diffusion extracellular to periplasm, no gene assigned.
- D-Xylose [extracellular space] ⇌ D-Xylose [periplasm]. D-xylose transport via diffusion (extracellular to periplasm), no gene assigned.
- Cu2+ [extracellular space] ⇌ Cu2+ [periplasm]. Copper (Cu+2) transport via diffusion (extracellular to periplasm), no gene assigned.

Subsystem: Transport, Outer Membrane Porin